One subsystem of Path2Models BMID000000142601, a genome-scale metabolic model of Burkholderia pseudomallei BPC006: 60 reactions and 59 genes.
The model assigns no subsystems; reactions are grouped by the KEGG pathway of their KEGG reaction, so a group may be only a fragment of its pathway. Arrows are two-way because the pipeline did not curate directions.

1. L-Glutamate:ammonia ligase (ADP-forming), EC 6.3.1.2
   H(+) + L-glutamine zwitterion + ADP + phosphate ⇌ NH4(+) + ATP + L-glutamate  (intracellular)
   Genes: BPC006_I2733 or BPC006_I2754 or BPC006_II0681 or BPC006_II0889

2. L-glutamate:NAD+ oxidoreductase (deaminating), EC 1.4.1.2, 1.4.1.3, 1.4.1.4
   H2O + NAD(+) + L-glutamate ⇌ H(+) + NADH(2-) + NH4(+) + 2-oxoglutarate  (intracellular)
   Genes: BPC006_I3482 or BPC006_I3797 or BPC006_I3798

3. L-Glutamate:NADP+ oxidoreductase (deaminating), EC 1.4.1.13, 1.4.1.2, 1.4.1.3, 1.4.1.4
   H2O + NADP(+) + L-glutamate ⇌ H(+) + NH4(+) + 2-oxoglutarate + NADPH  (intracellular)
   Genes: BPC006_I3482 or BPC006_I3797 or BPC006_I3798

4. N2-Acetyl-L-ornithine:2-oxoglutarate aminotransferase, EC 2.6.1.11
   2-oxoglutarate + N(2)-acetyl-L-ornithine zwitterion ⇌ 2-acetamido-5-oxopentanoate + L-glutamate  (intracellular)
   Genes: BPC006_I0985 or BPC006_I2824

5. N-acetyl-L-glutamate-5-semialdehyde:NADP+ 5-oxidoreductase (phosphrylating), EC 1.2.1.38
   H(+) + N-acetyl-L-gamma-glutamyl phosphate(3-) + NADPH ⇌ 2-acetamido-5-oxopentanoate + NADP(+) + phosphate  (intracellular)
   Genes: BPC006_I3904

6. (S)-1-pyrroline-5-carboxylate:NADP+ oxidoreductase, EC 1.5.1.12
   2 H2O + (S)-1-pyrroline-5-carboxylate + NADP(+) ⇌ H(+) + NADPH + L-glutamate  (intracellular)
   Genes: BPC006_I4067

7. L-Glutamine amidohydrolase, EC 1.4.1.13, 1.4.7.1, 3.5.1.2, 3.5.1.38, 4.3.3.6, 6.3.5.4, 6.3.5.5
   H2O + L-glutamine zwitterion ⇌ NH4(+) + L-glutamate  (intracellular)
   Genes: BPC006_II0889 or BPC006_I2733 or BPC006_I2754 or BPC006_II0681

8. (S)-1-pyrroline-5-carboxylate:NAD+ oxidoreductase, EC 1.5.1.-, 1.5.1.12
   2 H2O + (S)-1-pyrroline-5-carboxylate + NAD(+) ⇌ H(+) + NADH(2-) + L-glutamate  (intracellular)
   Genes: BPC006_I4067

9. acetyl-CoA:L-glutamate N-acetyltransferase, EC 2.1.4.1, 2.3.1.1
   H(+) + CoA + N-acetyl-L-glutamate(2-) ⇌ acetyl-CoA(4-) + L-glutamate  (intracellular)
   Genes: BPC006_I2741 or BPC006_I3591

10. acetyl-CoA:putrescine N-acetyltransferase, EC 2.3.1.57
   H(+) + N-acetylputrescinium + CoA ⇌ putrescine + acetyl-CoA(4-)  (intracellular)
   Genes: BPC006_I0113

11. S-adenosylmethioninamine:putrescine 3-aminopropyltransferase, EC 2.5.1.16
   H(+) + spermidine(3+) + 5'-S-methyl-5'-thioadenosine ⇌ putrescine + S-adenosylmethioninaminium  (intracellular)
   Genes: BPC006_I3517 or BPC006_II1538

12. S-adenosylmethioninamine:spermidine 3-aminopropyltransferase, EC 2.5.1.16, 2.5.1.22
   H(+) + 5'-S-methyl-5'-thioadenosine + spermine(4+) ⇌ spermidine(3+) + S-adenosylmethioninaminium  (intracellular)
   Genes: BPC006_I3517 or BPC006_II1538

13. carboxyspermidine carboxy-lyase (spermidine-forming), EC 4.1.1.-, 4.1.1.96
   H(+) + carboxyspermidine ⇌ spermidine(3+) + CO(2)  (intracellular)
   Genes: BPC006_II1949

14. Urea amidohydrolase, EC 3.5.1.5
   2 H(+) + urea + H2O ⇌ CO(2) + 2 NH4(+)  (intracellular)
   Genes: BPC006_I3154 or BPC006_I3155 or BPC006_I3156

15. ATP:carbamate phosphotransferase, EC 2.7.2.2
   2 H(+) + carbamoyl phosphate(2-) + ADP ⇌ CO(2) + NH4(+) + ATP  (intracellular)
   Genes: BPC006_I2036

16. L-arginine carboxy-lyase (agmatine-forming), EC 4.1.1.19
   H(+) + L-argininium(1+) ⇌ CO(2) + agmatinium(2+)  (intracellular)
   Genes: BPC006_I1054

17. Agmatine amidinohydrolase, EC 3.5.3.11
   H2O + agmatinium(2+) ⇌ urea + putrescine  (intracellular)
   Genes: BPC006_II0689 or BPC006_II2136

18. N-Carbamoylputrescine amidohydrolase, EC 3.5.1.53
   2 H(+) + N-carbamoylputrescinium(1+) + H2O ⇌ putrescine + CO(2) + NH4(+)  (intracellular)
   Genes: BPC006_I0130

19. N2-succinyl-L-arginine iminohydrolase (decarboxylating), EC 2.6.1.69, 3.5.3.23
   2 H(+) + N(2)-(3-carboxylatopropionyl)-L-arginine(1-) + 2 H2O ⇌ N(2)-succinyl-L-ornithinate(1-) + CO(2) + 2 NH4(+)  (intracellular)
   Genes: BPC006_I2820

20. carboxynorspermidine carboxy-lyase (norspermidine-forming), EC 4.1.1.-, 4.1.1.96
   H(+) + carboxynorspermidine ⇌ CO(2) + bis(3-azaniumylpropyl)azanium  (intracellular)
   Genes: BPC006_II1949

21. Carbon-dioxide:ammonia ligase (ADP-forming,carbamate-phosphorylating), EC 6.3.4.16
   3 H(+) + carbamoyl phosphate(2-) + 2 ADP + phosphate ⇌ CO(2) + NH4(+) + H2O + 2 ATP  (intracellular)
   Genes: BPC006_I2036

22. 4-Guanidinobutanamide amidohydrolase, EC 3.5.1.4
   H2O + 4-guanidiniumylbutanamide(1+) ⇌ 4-guanidinobutanoic acid zwitterion + NH4(+)  (intracellular)
   Genes: BPC006_I1312 or BPC006_II1267 or BPC006_II3067

23. R07415, EC 1.4.3.-
   gamma-L-glutamylputrescinium(1+) + H2O + dioxygen ⇌ gamma-glutamyl-gamma-aminobutyraldehyde + NH4(+) + hydrogen peroxide  (intracellular)
   Genes: BPC006_II0673 or BPC006_II1970

24. L-Arginine iminohydrolase, EC 3.5.3.15, 3.5.3.6
   H2O + L-argininium(1+) ⇌ NH4(+) + L-citrulline zwitterion  (intracellular)
   Genes: BPC006_I2038

25. L-Citrulline:L-aspartate ligase (AMP-forming), EC 6.3.4.5
   H(+) + diphosphate(3-) + AMP + (N(omega)-L-arginino)succinate(1-) ⇌ L-citrulline zwitterion + ATP + L-aspartate(1-)  (intracellular)
   Genes: BPC006_I0301 or BPC006_I2063

26. Carbamoyl-phosphate:L-ornithine carbamoyltransferase, EC 2.1.3.3
   H(+) + L-citrulline zwitterion + phosphate ⇌ L-ornithinium(1+) + carbamoyl phosphate(2-)  (intracellular)
   Genes: BPC006_I2037

27. N2-Acetyl-L-ornithine amidohydrolase, EC 3.5.1.14, 3.5.1.16
   H2O + N(2)-acetyl-L-ornithine zwitterion ⇌ L-ornithinium(1+) + acetate  (intracellular)
   Genes: BPC006_I2450 or BPC006_I3591

28. N2-Acetyl-L-ornithine:L-glutamate N-acetyltransferase, EC 2.3.1.35
   L-ornithinium(1+) + N-acetyl-L-glutamate(2-) ⇌ N(2)-acetyl-L-ornithine zwitterion + L-glutamate  (intracellular)
   Genes: BPC006_I3591 or BPC006_I2450

29. N-succinyl-L-glutamate amidohydrolase, EC 3.5.1.96
   succinate(2-) + L-glutamate ⇌ N-(3-carboxylatopropanoyl)-L-glutamate(3-) + H2O  (intracellular)
   Genes: BPC006_I2819

30. N-succinyl-L-glutamate 5-semialdehyde:NAD+ oxidoreductase, EC 1.2.1.71
   2 H(+) + NADH(2-) + N-(3-carboxylatopropanoyl)-L-glutamate(3-) ⇌ N-succinyl-L-glutamic 5-semialdehyde(2-) + H2O + NAD(+)  (intracellular)
   Genes: BPC006_I2821

31. L-Proline:NAD+ 5-oxidoreductase, EC 1.5.1.2, 1.5.99.8
   H(+) + H(+) + NADH(2-) + (S)-1-pyrroline-5-carboxylate ⇌ L-proline + NAD(+)  (intracellular)
   Genes: BPC006_I3385 or BPC006_I4067

32. trans-4-Hydroxy-L-proline:NAD+ 5-oxidoreductase, EC 1.5.1.12, 1.5.1.2
   H(+) + H(+) + NADH(2-) + 1-pyrroline-3-hydroxy-5-carboxylate ⇌ NAD(+) + trans-4-hydroxy-L-proline zwitterion  (intracellular)
   Genes: BPC006_I3385

33. trans-4-Hydroxy-L-proline:NADP+ 5-oxidoreductase, EC 1.5.1.12, 1.5.1.2
   H(+) + H(+) + NADPH + 1-pyrroline-3-hydroxy-5-carboxylate ⇌ NADP(+) + trans-4-hydroxy-L-proline zwitterion  (intracellular)
   Genes: BPC006_I3385

34. trans-4-Hydroxy-L-proline 2-epimerase, EC 5.1.1.8
   cis-4-hydroxy-D-proline zwitterion ⇌ trans-4-hydroxy-L-proline zwitterion  (intracellular)
   Genes: BPC006_II0450

35. trans-4-Hydroxy-L-proline:(acceptor) oxidoreductase, EC 1.5.-.-, 1.5.1.12, 1.5.99.8
   H(+) + FADH2 + 1-pyrroline-3-hydroxy-5-carboxylate ⇌ trans-4-hydroxy-L-proline zwitterion + FAD  (intracellular)
   Genes: BPC006_I3385

36. L-Proline:NADP+ 5-oxidoreductase, EC 1.5.1.2
   2 H(+) + (S)-1-pyrroline-5-carboxylate + NADPH ⇌ L-proline + NADP(+)  (intracellular)
   Genes: BPC006_I3385 or BPC006_I4067

37. L-1-Pyrroline-3-hydroxy-5-carboxylate:NADP+ oxidoreductase, EC 1.5.1.12
   2 H2O + NADP(+) + 1-pyrroline-3-hydroxy-5-carboxylate ⇌ H(+) + 4-hydroxy-L-glutamate(1-) + NADPH  (intracellular)
   Genes: BPC006_I4067

38. L-1-Pyrroline-3-hydroxy-5-carboxylate:NAD+ oxidoreductase, EC 1.5.1.-, 1.5.1.12
   2 H2O + NAD(+) + 1-pyrroline-3-hydroxy-5-carboxylate ⇌ H(+) + NADH(2-) + 4-hydroxy-L-glutamate(1-)  (intracellular)
   Genes: BPC006_I4067

39. L-erythro-4-Hydroxyglutamate:NAD+ oxidoreductase, EC 1.5.1.12, 1.5.99.8
   H2O + L-4-hydroxyglutamate semialdehyde + NAD(+) ⇌ 2 H(+) + NADH(2-) + 4-hydroxy-L-glutamate(1-)  (intracellular)
   Genes: BPC006_I4067

40. D-Aspartate:2-oxoglutarate aminotransferase, EC 2.6.1.21
   4-hydroxy-L-glutamate(1-) + oxaloacetate ⇌ D-4-hydroxy-2-oxoglutarate + D-aspartate(1-)  (intracellular)
   Genes: BPC006_I0445

41. D-4-Hydroxy-2-oxoglutarate glyoxylate-lyase, EC 4.1.1.3, 4.1.2.14, 4.1.3.16
   pyruvate + glyoxylate ⇌ D-4-hydroxy-2-oxoglutarate  (intracellular)
   Genes: BPC006_I3489

42. L-erythro-4-hydroxyglutamate:2-oxoglutarate aminotransferase, EC 2.6.1.1, 2.6.1.23
   2-oxoglutarate + 4-hydroxy-L-glutamate(1-) ⇌ L-glutamate + D-4-hydroxy-2-oxoglutarate  (intracellular)
   Genes: BPC006_I0445

43. L-Glutamate 5-semialdehyde:NAD+ oxidoreductase, EC 1.5.1.12
   H2O + L-glutamic 5-semialdehyde zwitterion + NAD(+) ⇌ 2 H(+) + NADH(2-) + L-glutamate  (intracellular)
   Genes: BPC006_I4067

44. ATP:L-glutamate 5-phosphotransferase, EC 2.7.2.11
   ATP + L-glutamate ⇌ L-gamma-glutamyl phosphate(2-) + ADP  (intracellular)
   Genes: BPC006_I3573

45. L-glutamate-5-semialdehyde:NADP+ 5-oxidoreductase (phosphorylating), EC 1.2.1.41
   H(+) + L-gamma-glutamyl phosphate(2-) + NADPH ⇌ L-glutamic 5-semialdehyde zwitterion + NADP(+) + phosphate  (intracellular)
   Genes: BPC006_I3495

46. 4-Aminobutyraldehyde:NAD+ oxidoreductase, EC 1.2.1.3
   H2O + 4-ammoniobutanal + NADP(+) ⇌ 2 H(+) + 4-aminobutanoate + NADPH  (intracellular)
   Genes: BPC006_I1073 or BPC006_II1964

47. 4-aminobutanal:NAD+ 1-oxidoreductase, EC 1.2.1.-, 1.2.1.19, 1.2.1.3
   H2O + 4-ammoniobutanal + NAD(+) ⇌ 2 H(+) + NADH(2-) + 4-aminobutanoate  (intracellular)
   Genes: BPC006_I1073 or BPC006_II1964

48. N4-Acetylaminobutanal:NAD+ oxidoreductase, EC 1.2.1.3
   2 H(+) + NADH(2-) + 4-acetamidobutanoate ⇌ 4-acetamidobutanal + H2O + NAD(+)  (intracellular)
   Genes: BPC006_I1073 or BPC006_II1964

49. L-Arginine,NADPH:oxygen oxidoreductase (nitric-oxide-forming), EC 1.14.13.165, 1.14.13.39
   4 H2O + 2 L-citrulline zwitterion + 2 nitric oxide + 3 NADP(+) ⇌ H(+) + 4 dioxygen + 3 NADPH + 2 L-argininium(1+)  (intracellular)
   Genes: BPC006_I2038

50. 2-(Nomega-L-arginino)succinate arginine-lyase (fumarate-forming), EC 4.3.2.1
   L-argininium(1+) + fumarate(2-) ⇌ (N(omega)-L-arginino)succinate(1-)  (intracellular)
   Genes: BPC006_I1057 or BPC006_I2064 or BPC006_I2070 or BPC006_I2605

51. succinyl-CoA:L-arginine N2-succinyltransferase, EC 2.3.1.109
   H(+) + CoA + N(2)-(3-carboxylatopropionyl)-L-arginine(1-) ⇌ L-argininium(1+) + succinyl-CoA(5-)  (intracellular)
   Genes: BPC006_I2822 or BPC006_I2823

52. L-proline:(acceptor) oxidoreductase, EC 1.5.99.8
   H(+) + AH2 + (S)-1-pyrroline-5-carboxylate ⇌ L-proline + an oxidized electron acceptor  (intracellular)
   Genes: BPC006_I4067 or BPC006_I3385

53. R00135, EC 3.4.11.5
   H2O + a peptide ⇌ L-proline + a peptide  (intracellular)
   Genes: BPC006_II0267

54. L-ornithine ammonia-lyase (cyclizing; L-proline-forming), EC 4.3.1.12
   L-ornithinium(1+) ⇌ L-proline + NH4(+)  (intracellular)
   Genes: BPC006_II1306

55. Creatinine iminohydrolase, EC 3.5.4.1, 3.5.4.21
   H(+) + creatinine + H2O ⇌ NH4(+) + N-methylhydantoin  (intracellular)
   Genes: BPC006_II1064

56. N-acetyl-L-citrulline amidohydrolase, EC 3.5.1.16, 3.5.1.-
   H2O + N-acetyl-L-citrullinate ⇌ L-citrulline zwitterion + acetate  (intracellular)
   Genes: BPC006_I2450

57. N-Acetylputrescine acetylhydrolase, EC 3.5.1.62
   putrescine + acetate ⇌ N-acetylputrescinium + H2O  (intracellular)
   Genes: BPC006_I0113

58. putrescine:pyruvate aminotransferase, EC 2.6.1.-
   putrescine + pyruvate ⇌ L-alanine zwitterion + 4-ammoniobutanal  (intracellular)
   Genes: BPC006_I2753 or BPC006_II0680

59. Urea:carbon-dioxide ligase (ADP-forming), EC 6.3.4.6
   H(+) + urea-1-carboxylate + ADP + phosphate ⇌ urea + ATP + bicarbonate  (intracellular)
   Genes: BPC006_II0259

60. ATP:N-acetyl-L-glutamate 5-phosphotransferase, EC 2.7.2.8
   ATP + N-acetyl-L-glutamate(2-) ⇌ N-acetyl-L-gamma-glutamyl phosphate(3-) + ADP  (intracellular)
   Genes: BPC006_I0181

Subsystem: Arginine and proline metabolism